EMBL GEMs Peptoniphilus grossensis ph5: Butanoate metabolism
Organism: Peptoniphilus grossensis ph5
3 reactions and 1 gene.
The model file names no subsystems; reactions are grouped by the subsystem or pathway that their identifiers have in BiGG, VMH, KEGG or MetaCyc, so a group may be only a fragment of its pathway.

reaction | equation | compartment | EC | gene rule | PMID
Butyrate kinase | ATP + Butyrate (n-C4:0) → ADP + Butanoyl phosphate | cytosol | 2.7.2.7 | - | -
Phosphate butyryltransferase | Butanoyl-CoA + Phosphate ⇌ Coenzyme A + Butanoyl phosphate | cytosol | 2.3.1.19 | pta | -
HCO3 equilibration reaction | CO2 + H2O ⇌ H+ + Bicarbonate | cytosol | 4.2.1.1 | none (spontaneous) | -